One subsystem of iCH360_with_rpp (MathiasWagner-99/RuBisCO-Oxygenation-Data-analysis), a genome-scale metabolic model of Escherichia coli str. K-12 substr. MG1655: 26 reactions and 5 genes.
The model file names no subsystems; reactions are grouped by the subsystem or pathway that their identifiers have in BiGG, VMH, KEGG or MetaCyc, so a group may be only a fragment of its pathway.

1. Acetate transport via diffusion (extracellular to periplasm)
   Acetate [extracellular space] <-> Acetate [periplasm]
   Genes: ompF or ompC or phoE or ompN

2. Acetaldehyde transport via diffusion (extracellular to periplasm)
   Acetaldehyde [extracellular space] <-> Acetaldehyde [periplasm]
   Genes: ompF or ompC or phoE or ompN

3. L-glutamate transport via diffusion (extracellular to periplasm)
   L-Glutamate [extracellular space] <-> L-Glutamate [periplasm]
   Genes: ompF or ompC or phoE or ompN

4. Glycerol transport via diffusion (extracellular to periplasm)
   Glycerol [extracellular space] <-> Glycerol [periplasm]
   Genes: ompF or ompC or phoE or ompN

5. Proton transport via diffusion (extracellular to periplasm)
   H+ [extracellular space] <-> H+ [periplasm]
   Genes: ompF or ompC or phoE or ompN

6. H2O transport via diffusion (extracellular to periplasm)
   H2O [extracellular space] <-> H2O [periplasm]
   Genes: phoE or ompF or ompC (can also be spontaneous)

7. D-gluconate transport via diffusion (extracellular to periplasm)
   D-Gluconate [extracellular space] <-> D-Gluconate [periplasm]
   Genes: ompF or ompC or phoE or ompN

8. L-glutamine transport via diffusion (extracellular to periplasm)
   L-Glutamine [extracellular space] <-> L-Glutamine [periplasm]
   Genes: ompF or ompC or phoE or ompN

9. Oxygen transport via diffusion (extracellular to periplasm)
   O2 [extracellular space] <-> O2 [periplasm]
   Genes: ompF or ompC or phoE or ompN

10. D-lactate transport via diffusion (extracellular to periplasm)
   D-Lactate [extracellular space] <-> D-Lactate [periplasm]
   Genes: ompF or ompC or phoE or ompN

11. Glucose transport via diffusion (extracellular to periplasm)
   D-Glucose [extracellular space] -> D-Glucose [periplasm]
   Genes: ompF or ompC or phoE or ompN or lamB

12. Phosphate transport via diffusion (extracellular to periplasm)
   Phosphate [extracellular space] <-> Phosphate [periplasm]
   Genes: ompF or ompC or phoE or ompN

13. D-fructose transport via diffusion (extracellular to periplasm)
   D-Fructose [extracellular space] <-> D-Fructose [periplasm]
   Genes: ompF or ompC or phoE or ompN

14. Fumarate transport via diffusion (extracellular to periplasm)
   Fumarate [extracellular space] <-> Fumarate [periplasm]
   Genes: ompF or ompC or phoE or ompN

15. D-xylose transport via diffusion (extracellular to periplasm)
   D-Xylose [extracellular space] <-> D-Xylose [periplasm]
   Genes: ompF or ompC or phoE or ompN

16. Pyruvate transport via diffusion (extracellular to periplasm)
   Pyruvate [extracellular space] <-> Pyruvate [periplasm]
   Genes: ompF or ompC or phoE or ompN

17. Sulfate transport via diffusion (extracellular to periplasm)
   Sulfate [extracellular space] <-> Sulfate [periplasm]
   Genes: ompF or ompC or phoE or ompN

18. Succinate transport via diffusion (extracellular to periplasm)
   Succinate [extracellular space] <-> Succinate [periplasm]
   Genes: ompF or ompC or phoE or ompN

19. Ammonia transport via diffusion (extracellular to periplasm)
   Ammonium [extracellular space] <-> Ammonium [periplasm]
   Genes: ompF or ompC or phoE or ompN

20. D-glycerate transport via diffusion (extracellular to periplasm)
   (R)-Glycerate [extracellular space] <-> (R)-Glycerate [periplasm]
   Genes: ompF or ompC or phoE or ompN

21. CO2 transport via diffusion (extracellular to periplasm)
   CO2 [extracellular space] <-> CO2 [periplasm]
   Genes: ompF or ompC or phoE or ompN

22. Ethanol transport via diffusion (extracellular to periplasm)
   Ethanol [extracellular space] <-> Ethanol [periplasm]
   Genes: ompF or ompC or phoE or ompN

23. Malate transport via diffusion (extracellular to periplasm)
   L-Malate [extracellular space] <-> L-Malate [periplasm]
   Genes: ompF or ompC or phoE or ompN

24. Ribose transport via diffusion (extracellular to periplasm)
   D-Ribose [extracellular space] <-> D-Ribose [periplasm]
   Genes: ompF or ompC or phoE or ompN

25. Formate transport via diffusion (extracellular to periplasm)
   Formate [extracellular space] <-> Formate [periplasm]
   Genes: ompF or ompC or phoE or ompN

26. Alpha-ketoglutarate transport via diffusion (extracellular to periplasm)
   2-Oxoglutarate [extracellular space] <-> 2-Oxoglutarate [periplasm]
   Genes: ompF or ompC or phoE or ompN

Subsystem: Transport, Outer Membrane Porin